One subsystem of Path2Models BMID000000141777, a genome-scale metabolic model of Rhizobium sp. (strain NGR234): 7 reactions and 15 genes.
The model assigns no subsystems; reactions are grouped by the KEGG pathway of their KEGG reaction, so a group may be only a fragment of its pathway. Arrows are two-way because the pipeline did not curate directions.

1. salicylate,NADH:oxygen oxidoreductase (1-hydroxylating, decarboxylating), EC 1.14.13.1
   2 H(+) + NADH(2-) + salicylate + dioxygen ⇌ CO(2) + catechol + H2O + NAD(+)  (intracellular)
   Genes: NGR_c13190 or MetaCyc_GBYN_1317_MONOMER

2. salicylate,NADH:oxygen oxidoreductase (1-hydroxylating,decarboxylating), EC 1.14.13.1
   H(+) + H(+) + NADH(2-) + dioxygen + 3-methylsalicylate ⇌ 3-methylcatechol + CO(2) + H2O + NAD(+)  (intracellular)
   Genes: NGR_c13190

3. salicylate,NADH:oxygen oxidoreductase (1-hydroxylating,decarboxylating), EC 1.14.13.1
   H(+) + H(+) + NADH(2-) + dioxygen + 4-Hydroxymethylsalicylate ⇌ 4-Hydroxymethylcatechol + CO(2) + H2O + NAD(+)  (intracellular)
   Genes: NGR_c13190

4. salicylate,NADH:oxygen oxidoreductase (1-hydroxylating,decarboxylating), EC 1.14.13.1
   2 H(+) + NADH(2-) + dioxygen + 4-methylsalicylate ⇌ CO(2) + H2O + NAD(+) + 4-methylcatechol  (intracellular)
   Genes: NGR_c13190 or MetaCyc_GBYN_1317_MONOMER

5. 1-hydroxymethylnaphthalene:NAD+ oxidoreductase, EC 1.1.1.1
   H(+) + NADH(2-) + 1-naphthaldehyde ⇌ (1-naphthyl)methanol + NAD(+)  (intracellular)
   Genes: NGR_b11340 or NGR_b14640 or NGR_b16300 or NGR_b16470 or NGR_b23560 or NGR_c03790 or NGR_c07250 or NGR_c12280 or NGR_c18040 or NGR_c20470 or NGR_c25690 or NGR_c26770

6. (2-naphthyl)methanol:NAD+ oxidoreductase, EC 1.1.1.1, 1.1.1.90
   H(+) + NADH(2-) + 2-naphthaldehyde ⇌ (2-naphthyl)methanol + NAD(+)  (intracellular)
   Genes: NGR_b11340 or NGR_b14640 or NGR_b16300 or NGR_b16470 or NGR_b23560 or NGR_c03790 or NGR_c07250 or NGR_c12280 or NGR_c18040 or NGR_c20470 or NGR_c25690 or NGR_c26770

7. 2-hydroxy-2H-chromene-2-carboxylate---(3E)-4-(2-hydroxyphenyl)-2-oxobut-3-enoate isomerase, EC 5.99.1.4
   2-hydroxychromene-2-carboxylate ⇌ (3E)-4-(2-hydroxyphenyl)-2-oxobut-3-enoate  (intracellular)
   Genes: MetaCyc_GBYN_1984_MONOMER

Genes: NGR_c13190, MetaCyc_GBYN_1317_MONOMER, NGR_b11340, NGR_b14640, NGR_b16300, NGR_b16470, NGR_b23560, NGR_c03790, NGR_c07250, NGR_c12280, NGR_c18040, NGR_c20470, NGR_c25690, NGR_c26770, MetaCyc_GBYN_1984_MONOMER

Subsystem: Naphthalene degradation